Exopolysaccharide biosynthesis - Bifidobacterium animalis subsp. lactis DSM 10140
KEGG pathway blt00543
Organism: Bifidobacterium animalis subsp. lactis DSM 10140 (Prokaryotes > Bacteria > Actinomycetota > Bifidobacterium)
The steps and any description are KEGG's general ones. This genome's genes are matched to them by orthology.
Class: Metabolism > Glycan biosynthesis and metabolism

Genes
  Balat_0527: undecaprenyl-phosphatealpha-N-acetylglucosaminyltransferase [K02851; EC 2.7.8.33, 2.7.8.35]
